One subsystem of AGORA2 Escherichia coli KTE188, a genome-scale metabolic model of Escherichia coli KTE188, version 2.01: 20 reactions and 40 genes.

1. 2-Hydroxy-3-oxoadipate glyoxylate-lyase (carboxylating)
   2-Hydroxy-3-oxoadipate + CO2 <=> 2-Oxoglutarate + glyoxylate + H+  (cytosol)
   Genes: WP_001534302.1 or A13M_RS10725

2. glyoxalate carboligase, EC 4.1.1.47
   2 glyoxylate + H+ => 2-Hydroxy-3-oxopropanoate + CO2  (cytosol)
   Genes: WP_001304821.1 or A13M_RS19705

3. hydroxypyruvate isomerase, EC 5.3.1.22
   3-hydroxypyruvate <=> 2-Hydroxy-3-oxopropanoate  (cytosol)
   Genes: WP_000943567.1 or A13M_RS08535 or A13M_RS19700

4. tartronate semialdehyde reductase irreversible
   2-Hydroxy-3-oxopropanoate + H+ + NADH => D-glycerate + NAD+  (cytosol)
   Genes: (WP_000765831.1 or A13M_RS06000 or WP_001303675.1 or A13M_RS19695) or (WP_000765831.1 or A13M_RS06000 or WP_001303675.1 or A13M_RS19695)

5. Glycerate Kinase, EC 2.7.1.165, 2.7.1.31
   ATP + D-glycerate => D-Glycerate 2-phosphate + ADP + H+  (cytosol)
   Genes: A13M_RS14595 or WP_001443142.1 or A13M_RS09825

6. tartronate semialdehyde reductase, NADP, EC 1.1.1.60
   2-Hydroxy-3-oxopropanoate + H+ + NADPH <=> D-glycerate + NADP+  (cytosol)
   Genes: (WP_001303675.1 or A13M_RS19695 or WP_000765831.1 or A13M_RS06000) or (WP_001303675.1 or A13M_RS19695 or WP_000765831.1 or A13M_RS06000)

7. Glyoxylate Oxidase
   glyoxylate + H2O + NAD+ => 2 H+ + NADH + oxalate(2-)  (cytosol)
   Genes: WP_000153502.1 or WP_000115964.1 or WP_000183973.1

8. Glyoxylate synthase, reversible, EC 2.3.3.9
   CoA + H+ + L-malate <=> Acetyl-CoA + glyoxylate + H2O  (cytosol)
   Genes: 1181734.3.3552_45.peg or 1181734.3.4877_44.peg

9. Formate Dehydrogenase, EC 1.2.1.2
   Formate + NAD+ => CO2 + NADH  (cytosol)
   Genes: A13M_RS13970 or (A13M_RS13955 or A13M_RS13960) or A13M_RS13965 or A13M_RS14065 or (A13M_RS01465 or A13M_RS01470) or A13M_RS01480 or A13M_RS01475 or A13M_RS01460

10. Glycolaldehyde dehydrogenase, EC 1.2.1.21
   glycolaldehyde + H2O + NAD+ <=> glycolate + 2 H+ + NADH  (cytosol)
   Genes: A13M_RS13705

11. Glycolate oxidase, EC 1.1.3.15
   glycolate + O2 => glyoxylate + Hydrogen peroxide  (cytosol)
   Genes: A13M_RS07020 and unknown gene

12. Glycolate oxidase, EC 1.1.3.15
   glycolate + Ubiquinone-8 => glyoxylate + Ubiquinol-8  (cytosol)
   Genes: A13M_RS07025 and A13M_RS07020 and A13M_RS07030

13. Glycolate oxidase, EC 1.1.3.15
   glycolate + Menaquinone 8 => glyoxylate + Menaquinol 8  (cytosol)
   Genes: A13M_RS07020 and A13M_RS07030 and A13M_RS07025

14. Glycolate oxidase, EC 1.1.3.15
   2-Demethylmenaquinone 8 + glycolate => 2-Demethylmenaquinol 8 + glyoxylate  (cytosol)
   Genes: A13M_RS07025 and A13M_RS07030 and A13M_RS07020

15. lacaldehyde reductase (S-propane-1,2-diol forming), EC 1.1.1.77
   H+ + (S)-lactaldehyde + NADH <=> (S)-propane-1,2-diol + NAD+  (cytosol)
   Genes: (WP_001350150.1 or A13M_RS08260) or (WP_001350150.1 or A13M_RS08260)

16. Phosphoglycolate Phosphatase, EC 3.1.3.18
   2-phosphonatoglycolate(3-) + H2O => glycolate + phosphate  (cytosol)
   Genes: A13M_RS04760 or WP_001031712.1

17. (R,R)-tartrate carboxy-lyase (D-glycerate-forming), irreversible
   H+ + L-tartrate => CO2 + D-glycerate  (cytosol)
   Genes: A13M_RS0124495 and A13M_RS0124495

18. L(+)-tartrate dehydratase, EC 4.2.1.32
   L-tartrate => H2O + Oxaloacetate  (cytosol)
   Genes: A13M_RS06270 or A13M_RS06275

19. tartrate dehydrogenase, EC 1.1.1.93
   NAD+ + L-tartrate <=> H+ + NADH + Oxaloglycolate  (cytosol)
   Genes: (A13M_RS0124495 and A13M_RS0124495) or A13M_RS0124495

20. meso-Tartaric acid:NAD+ oxidoreductase, EC 1.1.1.93
   NAD+ + meso-Tartrate <=> H+ + NADH + Oxaloglycolate  (cytosol)
   Genes: (A13M_RS0124495 and A13M_RS0124495) or A13M_RS0124495

Subsystem: Glyoxylate and dicarboxylate metabolism